Phenylalanine, tyrosine and tryptophan biosynthesis in Enterococcus faecalis V583
Subsystem of 226185.9 (emmamglass/PATHGENN), a genome-scale metabolic model of Enterococcus faecalis V583. It holds 15 reactions and 20 genes.
The model file names no subsystems; reactions are grouped by the subsystem or pathway that their identifiers have in BiGG, VMH, KEGG or MetaCyc, so a group may be only a fragment of its pathway.
Gene identifiers with a prefix, such as mdv:C5Q96_00430, appear to be sequence matches in KEGG and can belong to other species.

1. L-arogenate:2-oxoglutarate aminotransferase (rxn37694_c), EC 2.6.1.57, 2.6.1.78
   Pretyrosine + Oxaloacetate <=> Prephenate + L-Aspartate  (cytosol)
   Genes: mdv:C5Q96_00430

2. Prephenate Dehydratase (rxn33346_c), EC 4.2.1.51, 4.2.1.91
   H+ + Prephenate => H2O + CO2 + Phenylpyruvate  (cytosol)
   Genes: fva:FV113G1_16900 or ddn:DND132_2219 or bfd:NCTC4823_02427 or yro:CH64_3411 or efa:EF1568

3. Prephenate Dehydrogenase (rxn33078_c), EC 1.3.1.12
   NAD + Prephenate => NADH + CO2 + p-hydroxyphenylpyruvate  (cytosol)
   Genes: efa:EF1565

4. ATP:shikimate 3-phosphotransferase (rxn38710_c), EC 2.7.1.71
   Shikimate + ATP <=> 3-phosphoshikimate + ADP + H+  (cytosol)
   Genes: efa:EF1567

5. 3-Phosphoshikimate 1-Carboxyvinyltransferase (rxn33166_c), EC 2.5.1.19
   Phosphoenolpyruvate + 3-phosphoshikimate => Phosphate + 5-O--1-Carboxyvinyl-3-phosphoshikimate  (cytosol)
   Genes: een:BBD30_05545 or efa:EF1566

6. Chorismate Synthase (rxn32460_c), EC 4.2.3.5
   5-O--1-Carboxyvinyl-3-phosphoshikimate => Chorismate + Phosphate  (cytosol)
   Genes: efa:EF1564

7. ANS (rxn38043_c), EC 4.1.3.27
   L-Glutamine + Chorismate => Anthranilate + Pyruvate + L-Glutamate + H+  (cytosol)
   Genes: sen:SACE_5354

8. ANPRT (rxn38274_c), EC 2.4.2.18
   Anthranilate + PRPP => N-5-phosphoribosyl-anthranilate + PPi + H+  (cytosol)
   Genes: daa:AKL17_1428

9. Chorismate Pyruvate-Lyase (Amino-Accepting; Anthranilate-Forming) (rxn32242_c), EC 4.1.3.27
   NH3 + Chorismate => H2O + Pyruvate + H+ + Anthranilate  (cytosol)
   Genes: sen:SACE_5354

10. Chorismate pyruvatemutase (rxn01256_c), EC 5.4.99.5
   Chorismate => Prephenate  (cytosol)

11. L-Arogenate hydro-lyase (decarboxylating) (rxn19253_c), EC 4.2.1.51, 4.2.1.91
   H+ + Pretyrosine => H2O + CO2 + L-Phenylalanine  (cytosol)
   Genes: fva:FV113G1_16900 or ddn:DND132_2219 or bfd:NCTC4823_02427 or yro:CH64_3411 or efa:EF1568

12. Shikimate 5-Dehydrogenase (rxn27110_c), EC 1.1.1.25, 1.1.1.282
   NADP + Shikimate <=> 3-Dehydroshikimate + NADPH + H+  (cytosol)
   Genes: efa:EF1561 or fpla:A4U99_01790 or ptp:RCA23_c30470

13. 3-DEHYDROQUINATE-DEHYDRATASE-RXN (rxn30580_c), EC 4.2.1.10
   5-Dehydroquinate <=> H2O + 3-Dehydroshikimate  (cytosol)
   Genes: efa:EF1731

14. Dahpsyn-Rxn.N (rxn38069_c), EC 2.5.1.54, 4.1.2.15
   H2O + Phosphoenolpyruvate + D-Erythrose4-phosphate => DAHP + Phosphate  (cytosol)
   Genes: efa:EF1562

15. 3-Dehydroquinate-Synthase-Rxn.D (rxn32559_c), EC 4.2.3.4
   DAHP => Phosphate + 5-Dehydroquinate  (cytosol)
   Genes: efa:EF1563 or cml:BN424_1542

Genes: mdv:C5Q96_00430, efa:EF1564, efa:EF1567, fva:FV113G1_16900, ddn:DND132_2219, bfd:NCTC4823_02427, yro:CH64_3411, efa:EF1568, efa:EF1561, fpla:A4U99_01790, ptp:RCA23_c30470, een:BBD30_05545, efa:EF1566, efa:EF1731, sen:SACE_5354, efa:EF1562, efa:EF1565, daa:AKL17_1428, efa:EF1563, cml:BN424_1542